N-acetylglucosamine degradation I in an organism or community that the file does not name
Subsystem of BY (cumbof/muODE), a genome-scale metabolic model of an organism or community that the file does not name. It holds 4 reactions and 2 genes.

1. N-Acetyl-D-glucosamine-6-phosphate amidohydrolase, EC 3.5.1.25
   H2O + N-Acetyl-D-glucosamine 6-phosphate => Acetate + D-Glucosamine phosphate  (cytosol)
   Genes: CM170637_1_1734

2. N-Acetyl-D-galactosamine 6-phosphate amidohydrolase, EC 3.5.1.25
   H2O + N-Acetyl-D-galactosamine 6-phosphate <=> Acetate + D-Galactosamine 6-phosphate  (cytosol)
   Genes: CM170637_1_1734

3. D-glucosamine-6-phosphate aminohydrolase (ketol isomerizing), EC 3.5.99.6
   H2O + D-Glucosamine phosphate => NH3 + D-fructose-6-phosphate  (cytosol)
   Genes: CM170637_1_2287

4. D-glucosamine-6-phosphate aminohydrolase (ketol isomerizing), EC 3.5.99.6
   H2O + D-Glucosamine phosphate => NH3 + 6-O-phosphonato-beta-D-fructofuranose  (cytosol)
   Genes: CM170637_1_2287

Genes: CM170637_1_2287, CM170637_1_1734